Alanine, aspartate and glutamate metabolism in Jonesia denitrificans DSM 20603
Subsystem of KBase model GCF_000024065.1, a genome-scale metabolic model of Jonesia denitrificans DSM 20603. It holds 11 reactions and 12 genes.
The model file names no subsystems; reactions are grouped by the subsystem or pathway that their identifiers have in BiGG, VMH, KEGG or MetaCyc, so a group may be only a fragment of its pathway.

reaction | equation | compartment | EC | gene rule | PMID
rxn00262_c0: L-Aspartic acid:oxygen oxidoreductase (deaminating) | H2O + O2 + L-Aspartate → NH3 + H2O2 + Oxaloacetate | cytosol | 1.4.3.16, 1.4.3.2 | JDEN_RS10530 | -
rxn00278_c0: L-Alanine:NAD+ oxidoreductase (deaminating) | H2O + NAD + L-Alanine ⇌ NADH + NH3 + Pyruvate + H+ | cytosol | 1.4.1.1 | JDEN_RS08090 | -
rxn01434_c0: L-Citrulline:L-aspartate ligase (AMP-forming) | ATP + L-Aspartate + Citrulline ⇌ PPi + AMP + 2 H+ + L-Argininosuccinate | cytosol | 6.3.4.5 | JDEN_RS05600 | -
rxn00802_c0: 2-(Nomega-L-arginino)succinate arginine-lyase (fumarate-forming) | L-Argininosuccinate ⇌ L-Arginine + Fumarate | cytosol | 4.3.2.1 | JDEN_RS05605 | -
rxn00347_c0: L-Aspartate ammonia-lyase | L-Aspartate ⇌ NH3 + Fumarate | cytosol | 3.5.1.38, 4.3.1.1 | JDEN_RS05795 | -
rxn00340_c0: L-Aspartate:ammonia ligase (AMP-forming) | ATP + NH3 + L-Aspartate → PPi + AMP + 2 H+ + L-Asparagine | cytosol | 6.3.1.1, 6.3.5.4 | - | -
rxn00555_c0: L-glutamine:D-fructose-6-phosphate isomerase (deaminating) | L-Glutamine + D-fructose-6-phosphate ⇌ L-Glutamate + D-Glucosamine phosphate | cytosol | 2.6.1.16 | JDEN_RS03130 | -
rxn00187_c0: L-Glutamate:ammonia ligase (ADP-forming) | ATP + NH3 + L-Glutamate → ADP + Phosphate + L-Glutamine + H+ | cytosol | 6.3.1.2 | JDEN_RS07465 and JDEN_RS07480 | -
rxn00189_c0: L-Glutamine amidohydrolase | H2O + L-Glutamine → NH3 + L-Glutamate | cytosol | 3.5.1.2, 3.5.1.38, 6.3.5.4 | JDEN_RS07485 | -
rxn00184_c0: L-Glutamate:NADP+ oxidoreductase (deaminating) | H2O + NADP + L-Glutamate ⇌ NADPH + NH3 + 2-Oxoglutarate + H+ | cytosol | 1.4.1.3, 1.4.1.4 | JDEN_RS11825 | -
rxn00085_c0: L-Glutamate:NADP+ oxidoreductase (transaminating) | NADP + 2 L-Glutamate ⇌ NADPH + 2-Oxoglutarate + L-Glutamine + H+ | cytosol | 1.4.1.13 | JDEN_RS06145 and JDEN_RS06150 | -